# Propanoate metabolism - Brucella suis bv. 1
KEGG pathway bsf00640
Organism: Brucella suis bv. 1 (Prokaryotes > Bacteria > Alphaproteobacteria > Brucella)
The steps and any description are KEGG's general ones. This genome's genes are matched to them by orthology.
Class: Metabolism > Carbohydrate metabolism

## Propanoyl-CoA metabolism, propanoyl-CoA => succinyl-CoA (module M00741, partly present)
1) Propanoyl-CoA => (S)-Methylmalonyl-CoA. ATP + Propanoyl-CoA + HCO3- <=> ADP + Orthophosphate + (S)-Methylmalonyl-CoA (R01859, EC 6.4.1.3). Catalysed by propionyl-CoA carboxylase alpha subunit: BSS2_I1157.
2) (S)-Methylmalonyl-CoA <=> (R)-Methylmalonyl-CoA. (R)-Methylmalonyl-CoA <=> (S)-Methylmalonyl-CoA (R02765, EC 5.1.99.1). Catalysed by methylmalonyl-CoA/ethylmalonyl-CoA epimerase: BSS2_I0800.
3) (R)-Methylmalonyl-CoA <=> Succinyl-CoA (R00833, EC 5.4.99.2). Catalysed by methylmalonyl-CoA mutase: bhbA (BSS2_I1158).

## Further reactions
- Propanoyl-CoA <=> Propenoyl-CoA. Electron-transferring flavoprotein + Propanoyl-CoA <=> Reduced electron-transferring flavoprotein + Propenoyl-CoA (R04432, EC 1.3.8.1). Catalysed by butyryl-CoA dehydrogenase: BSS2_II0426.
- Propenoyl-CoA <=> 3-Hydroxypropionyl-CoA. 3-Hydroxypropionyl-CoA <=> Propenoyl-CoA + H2O (R03045, EC 4.2.1.17). Catalysed by enoyl-CoA hydratase: BSS2_I2118, BSS2_II0210, BSS2_II1034; 3-hydroxyacyl-CoA dehydrogenase / enoyl-CoA hydratase / 3-hydroxybutyryl-CoA epimerase: fadB (BSS2_II0753).
- 3-Oxopropanoate => Acetyl-CoA. 3-Oxopropanoate + CoA + NAD+ <=> Acetyl-CoA + CO2 + NADH + H+ (R00705, EC 1.2.1.18, 1.2.1.27). Catalysed by malonate-semialdehyde dehydrogenase (acetylating) / methylmalonate-semialdehyde dehydrogenase: mmsA (BSS2_I1773).
- 3-Oxopropanoate => Acetyl-CoA. 3-Oxopropanoate + CoA + NADP+ <=> Acetyl-CoA + CO2 + NADPH + H+ (R00706, EC 1.2.1.18). Catalysed by malonate-semialdehyde dehydrogenase (acetylating) / methylmalonate-semialdehyde dehydrogenase: mmsA.
- (Z)-But-2-ene-1,2,3-tricarboxylate <=> (2S,3R)-3-Hydroxybutane-1,2,3-tricarboxylate. (2S,3R)-3-Hydroxybutane-1,2,3-tricarboxylate <=> (Z)-But-2-ene-1,2,3-tricarboxylate + H2O (R04425, EC 4.2.1.99). Catalysed by aconitate hydratase A / 2-methylisocitrate dehydratase: acnA (BSS2_I0091).
- (2S,3R)-3-Hydroxybutane-1,2,3-tricarboxylate <=> Succinate. (2S,3R)-3-Hydroxybutane-1,2,3-tricarboxylate <=> Pyruvate + Succinate (R00409, EC 4.1.3.30). Catalysed by isocitrate/methylisocitrate lyase: aceA (BSS2_I1566).
- Propanoyl-CoA <=> Propionyladenylate. Propionyladenylate + CoA <=> AMP + Propanoyl-CoA (R00926, EC 6.2.1.1, 6.2.1.17). Catalysed by acetyl-CoA synthetase: BSS2_I1752, BSS2_II0429; propionyl-CoA synthetase: prpE (BSS2_I1676).
- Propionyladenylate <=> Propanoate. ATP + Propanoate <=> Diphosphate + Propionyladenylate (R01354, EC 6.2.1.1, 6.2.1.17). Catalysed by acetyl-CoA synthetase: BSS2_I1752, BSS2_II0429; propionyl-CoA synthetase: prpE.
- Thiamin diphosphate + 2-Oxobutanoate => 2-(alpha-Hydroxypropyl)thiamine diphosphate. 2-Oxobutanoate + Thiamin diphosphate <=> 2-(alpha-Hydroxypropyl)thiamine diphosphate + CO2 (R10996, EC 1.2.4.4). Catalysed by 2-oxoisovalerate dehydrogenase E1 component subunit alpha: BSS2_II0499; 2-oxoisovalerate dehydrogenase E1 component subunit beta: BSS2_II0500; 2-oxoisovalerate dehydrogenase E1 component: BSS2_II0031.
- 2-(alpha-Hydroxypropyl)thiamine diphosphate + Enzyme N6-(lipoyl)lysine <=> Enzyme N6-(S-propyldihydrolipoyl)lysine + Thiamin diphosphate (R10997, EC 1.2.4.4). Catalysed by 2-oxoisovalerate dehydrogenase E1 component subunit alpha: BSS2_II0499; 2-oxoisovalerate dehydrogenase E1 component subunit beta: BSS2_II0500; 2-oxoisovalerate dehydrogenase E1 component: BSS2_II0031.
- Enzyme N6-(S-propyldihydrolipoyl)lysine => Enzyme N6-(dihydrolipoyl)lysine + Propanoyl-CoA. Propanoyl-CoA + Enzyme N6-(dihydrolipoyl)lysine <=> CoA + Enzyme N6-(S-propyldihydrolipoyl)lysine (R10998, EC 2.3.1.168). Catalysed by 2-oxoisovalerate dehydrogenase E2 component (dihydrolipoyl transacylase): BSS2_II0501.
- Enzyme N6-(dihydrolipoyl)lysine => Enzyme N6-(lipoyl)lysine. Enzyme N6-(dihydrolipoyl)lysine + NAD+ <=> Enzyme N6-(lipoyl)lysine + NADH + H+ (R07618, EC 1.8.1.4). Catalysed by dihydrolipoyl dehydrogenase: lpdA-1 (BSS2_I1095), lpdA-2 (BSS2_I1854), lpdA-3 (BSS2_II0502).
- Propanoate <=> Propanoyl-CoA. Acetyl-CoA + Propanoate <=> Acetate + Propanoyl-CoA (R00928, EC 2.8.3.1). Catalysed by propionate CoA-transferase: BSS2_I1981.
- Propanoate <=> Propanoyl phosphate. ATP + Propanoate <=> ADP + Propanoyl phosphate (R01353, EC 2.7.2.1). Catalysed by acetate kinase: BSS2_II0369.
- 3-Oxopropanoate <=> beta-Alanine. L-Alanine + 3-Oxopropanoate <=> Pyruvate + beta-Alanine (R00907, EC 2.6.1.18). Catalysed by beta-alanine--pyruvate transaminase: BSS2_II0878.
- Acetyl-CoA => Malonyl-CoA. ATP + Acetyl-CoA + HCO3- <=> ADP + Orthophosphate + Malonyl-CoA (R00742, EC 6.4.1.2). Catalysed by acetyl-CoA carboxylase, biotin carboxylase subunit: accC (BSS2_I0887); acetyl-CoA carboxylase carboxyl transferase subunit alpha: accA (BSS2_I1966); acetyl-CoA carboxylase carboxyl transferase subunit beta: accD (BSS2_I2041); acetyl-CoA carboxylase biotin carboxyl carrier protein: accB (BSS2_I0888).
- (S)-Methylmalonate semialdehyde => Propanoyl-CoA. (S)-Methylmalonate semialdehyde + CoA + NAD+ <=> Propanoyl-CoA + CO2 + NADH + H+ (R00935, EC 1.2.1.27). Catalysed by malonate-semialdehyde dehydrogenase (acetylating) / methylmalonate-semialdehyde dehydrogenase: mmsA.
- Succinate <=> Succinyl-CoA. ATP + Succinate + CoA <=> ADP + Orthophosphate + Succinyl-CoA (R00405, EC 6.2.1.5). Catalysed by succinyl-CoA synthetase alpha subunit: sucD (BSS2_I1861); succinyl-CoA synthetase beta subunit: sucC (BSS2_I1862).
- Glycerone phosphate => Methylglyoxal. Glycerone phosphate <=> Methylglyoxal + Orthophosphate (R01016, EC 4.2.3.3). Catalysed by methylglyoxal synthase: mgsA (BSS2_II0996).
- (S)-Lactate <=> Lactoyl-CoA. Lactoyl-CoA + Propanoate <=> (S)-Lactate + Propanoyl-CoA (R01449, EC 2.8.3.1). Catalysed by propionate CoA-transferase: BSS2_I1981.
